# 2-Oxocarboxylic acid metabolism - Lentilactobacillus terminaliae
KEGG pathway ltm01210
Organism: Lentilactobacillus terminaliae (Prokaryotes > Bacteria > Bacilli > Lentilactobacillus)
Projected from a reference pathway through KEGG orthologs, so not all of it need apply to this organism.
Only part of this genome's gene assignments is listed here.
Class: Pathway map

2-Oxocarboxylic acids, also called 2-oxo acids and alpha-keto acids, are the most elementary set of metabolites that includes pyruvate (2-oxopropanoate), 2-oxobutanoate, oxaloacetate (2-oxosuccinate) and 2-oxoglutarate. This diagram illustrates the architecture of chain extension and modification reaction modules for 2-oxocarboxylic acids. The chain extension module RM001 is a tricarboxylic pathway where acetyl-CoA derived carbon is used to extend the chain length by one. The chain modification modules RM002 (including RM032) and RM033, together with a reductive amination step (RC00006 or RC00036), generate basic and branched-chain amino acids, respectively. The modification module RM030 is used in the biosynthesis of glucosinolates, a class of plant secondary metabolites, for conversion to oxime followed by addition of thio-glucose moiety. Furthermore, the chain extension from 2-oxoadipate to 2-oxosuberate is followed by coenzyme B biosynthesis in methonogenic archaea.

## Reactions
  2-Oxoglutarate => Succinyl-CoA. 2-Oxoglutarate + CoA + NAD+ <=> Succinyl-CoA + CO2 + NADH + H+ (R08549, EC 1.2.1.105). Catalysed by dihydrolipoyl dehydrogenase: lpdA (O0236_007840).
  2-Oxoadipate => Glutaryl-CoA. 2-Oxoadipate + CoA + NAD+ <=> Glutaryl-CoA + CO2 + NADH + H+ (R01933, EC 1.2.1.-). Catalysed by dihydrolipoyl dehydrogenase: lpdA.
  2-Oxoadipate <=> L-2-Aminoadipate. L-2-Aminoadipate + 2-Oxoglutarate <=> 2-Oxoadipate + L-Glutamate (R01939, EC 2.6.1.39). Catalysed by 2-aminoadipate transaminase: O0236_000200.
  Pyruvate => Acetyl-CoA. Pyruvate + CoA + NAD+ <=> Acetyl-CoA + CO2 + NADH + H+ (R00209, EC 1.2.1.104). Catalysed by pyruvate dehydrogenase E1 component subunit alpha: pdhA (O0236_007855); pyruvate dehydrogenase E1 component subunit beta: O0236_007850; dihydrolipoyl dehydrogenase: lpdA.
  3-Methyl-2-oxobutanoic acid => 2-Methylpropanoyl-CoA. 3-Methyl-2-oxobutanoic acid + CoA + NAD+ <=> 2-Methylpropanoyl-CoA + CO2 + NADH + H+ (R01210, EC 1.2.1.25). Catalysed by dihydrolipoyl dehydrogenase: lpdA.
  (S)-3-Methyl-2-oxopentanoic acid => (S)-2-Methylbutanoyl-CoA. (S)-3-Methyl-2-oxopentanoic acid + CoA + NAD+ <=> (S)-2-Methylbutanoyl-CoA + CO2 + NADH + H+ (R03171, EC 1.2.1.25). Catalysed by dihydrolipoyl dehydrogenase: lpdA.
  4-Methyl-2-oxopentanoate => 3-Methylbutanoyl-CoA. 4-Methyl-2-oxopentanoate + CoA + NAD+ <=> 3-Methylbutanoyl-CoA + CO2 + NADH + H+ (R01651, EC 1.2.1.25). Catalysed by dihydrolipoyl dehydrogenase: lpdA.
  L-Alanine <=> Pyruvate. L-Alanine + Glyoxylate <=> Pyruvate + Glycine (R00369, EC 2.6.1.-). Catalysed by 2-aminoadipate transaminase: O0236_000200.
